A KEGG organism pathway
Organism: Streptococcus suis JS14 (serotype 14) (Prokaryotes > Bacteria > Bacilli > Streptococcus)
Genes are placed on KEGG's reference pathway by orthology. The organism may not use every step.

## Genes
* SSUJS14_2000: putative 5-formyltetrahydrofolate cyclo-ligase [K01934; EC 6.3.3.2]
* SSUJS14_0918: dihydrofolate reductase [K00287; EC 1.5.1.3]
* glyA (SSUJS14_0933): serine hydroxymethyltransferase [K00600; EC 2.1.2.1]
* thyA (SSUJS14_0917): thymidylate synthase [K00560; EC 2.1.1.45]
* mmuM (SSUJS14_1983): homocysteine S-methyltransferase [K00547; EC 2.1.1.10]

Name of this pathway: Folate transport and metabolism - Streptococcus suis JS14 (serotype 14)
KEGG pathway sui04981
Class: Organismal Systems > Digestive system
